Path2Models BMID000000142727: Sulfur metabolism
Organism: Streptococcus thermophilus JIM 8232
4 reactions and 6 genes.
The model assigns no subsystems; reactions are grouped by the KEGG pathway of their KEGG reaction, so a group may be only a fragment of its pathway. Arrows are two-way because the pipeline did not curate directions.

1. O3-acetyl-L-serine:hydrogen-sulfide 2-amino-2-carboxyethyltransferase (MNXR30965_i), EC 2.5.1.47, 2.5.1.49, 2.5.1.65, 4.2.99.8
   acetate + L-cysteine zwitterion ⇌ O-acetyl-L-serine zwitterion + hydrogen sulfide  (intracellular)
   Genes: STH8232_0466 or STH8232_1039

2. acetyl-CoA:L-serine O-acetyltransferase (MNXR4808_i), EC 2.3.1.30
   CoA + O-acetyl-L-serine zwitterion ⇌ acetyl-CoA(4-) + L-serine  (intracellular)
   Genes: STH8232_0124 or STH8232_1041

3. O4-succinyl-L-homoserine:hydrogen sulfide S-(3-amino-3-carboxypropyl)transferase (MNXR32404_i), EC 2.5.1.-, 2.5.1.48, 4.2.99.9
   O-succinyl-L-homoserinate(1-) + hydrogen sulfide ⇌ homocysteine zwitterion + succinate(2-)  (intracellular)
   Genes: STH8232_0450

4. Succinyl-CoA:L-homoserine O-succinyltransferase (MNXR3051_i), EC 2.3.1.46
   CoA + O-succinyl-L-homoserinate(1-) ⇌ L-homoserine zwitterion + succinyl-CoA(5-)  (intracellular)
   Genes: STH8232_1430

Genes: STH8232_0450, STH8232_0466, STH8232_1039, STH8232_0124, STH8232_1041, STH8232_1430